Membrane Lipid Metabolism in Achromobacter xylosoxidans
Subsystem of Achromobacter xylosoxidans GCA_001558915.2 (cristalzucsd/Achromobacter_xylosoxidans), a genome-scale metabolic model of Achromobacter xylosoxidans. It holds 43 reactions and 44 genes.
The model file names no subsystems; reactions are grouped by the subsystem or pathway that their identifiers have in BiGG, VMH, KEGG or MetaCyc, so a group may be only a fragment of its pathway.

1. Acyl-CoA dehydrogenase (octadecanoyl-CoA) (ACOAD8f)
   Stearoyl-CoA (n-C18:0CoA) + FAD <=> FADH2 + Trans-Octadec-2-enoyl-CoA  (cytoplasm)
   Genes: G_AMG45856__46__1 [AMG45856.1]

2. 3-hydroxyacyl-CoA dehydratase (3-hydroxyoctadecanoyl-CoA) (ECOAH8), EC 4.2.1.134, 4.2.1.17
   (S)-3-Hydroxyoctadecanoyl-CoA <=> Trans-Octadec-2-enoyl-CoA + H2O  (cytoplasm)
   Genes: G_AMG43910__46__1 [AMG43910.1] or G_AMG43909__46__1 [AMG43909.1] or G_AMG43788__46__1 [AMG43788.1] or G_AMG43530__46__1 [AMG43530.1] or G_AMG43514__46__1 [AMG43514.1] or G_AMG48209__46__1 [AMG48209.1] or G_AMG46729__46__1 [AMG46729.1] or G_AVC42921__46__1 [AVC42921.1] or G_AMG48111__46__2 [AMG48111.2] or G_AMG46229__46__1 [AMG46229.1] or G_AMG45854__46__1 [AMG45854.1] or G_AMG45839__46__1 [AMG45839.1] or G_AMG45346__46__1 [AMG45346.1]

3. 3-cis-2-trans-enoyl-CoA isomerase (CTECOAI8), EC 5.3.3.8
   Octadecenoyl-CoA (n-C18:1CoA) <=> Trans-Octadec-2-enoyl-CoA  (cytoplasm)
   Genes: G_AMG45854__46__1 [AMG45854.1]

4. Acyl-CoA dehydrogenase (dodecanoyl-CoA) (ACOAD5f), EC 1.3.99.3, 1.3.99.-, 1.3.3.6, 1.3.8.8, 1.3.8.7
   Dodecanoyl-CoA (n-C12:0CoA) + FAD <=> FADH2 + Trans-Dodec-2-enoyl-CoA  (cytoplasm)
   Genes: G_AMG43516__46__1 [AMG43516.1] or G_AMG46416__46__1 [AMG46416.1] or G_AMG45651__46__1 [AMG45651.1]

5. 3-hydroxyacyl-CoA dehydratase (3-hydroxydodecanoyl-CoA) (ECOAH5), EC 4.2.1.17, 4.2.1.74
   (S)-3-Hydroxydodecanoyl-CoA <=> H2O + Trans-Dodec-2-enoyl-CoA  (cytoplasm)
   Genes: G_AMG43910__46__1 [AMG43910.1] or G_AMG43909__46__1 [AMG43909.1] or G_AMG43788__46__1 [AMG43788.1] or G_AMG43530__46__1 [AMG43530.1] or G_AMG43514__46__1 [AMG43514.1] or G_AMG48209__46__1 [AMG48209.1] or G_AMG46729__46__1 [AMG46729.1] or G_AVC42921__46__1 [AVC42921.1] or G_AMG48111__46__2 [AMG48111.2] or G_AMG46229__46__1 [AMG46229.1] or G_AMG45854__46__1 [AMG45854.1] or G_AMG45839__46__1 [AMG45839.1] or G_AMG45346__46__1 [AMG45346.1]

6. Acyl-CoA dehydrogenase (octanoyl-CoA) (ACOAD3f), EC 1.3.99.3, 1.3.99.-, 1.3.3.6, 1.3.8.8, 1.3.8.7
   Octanoyl-CoA (n-C8:0CoA) + FAD <=> FADH2 + Trans-Oct-2-enoyl-CoA  (cytoplasm)
   Genes: G_AMG43516__46__1 [AMG43516.1] or G_AMG46416__46__1 [AMG46416.1] or G_AMG45651__46__1 [AMG45651.1]

7. 3-hydroxyacyl-CoA dehydratase (3-hydroxyoctanoyl-CoA) (ECOAH3), EC 4.2.1.17, 4.2.1.74
   (S)-3-Hydroxyoctanoyl-CoA <=> H2O + Trans-Oct-2-enoyl-CoA  (cytoplasm)
   Genes: G_AMG43910__46__1 [AMG43910.1] or G_AMG43909__46__1 [AMG43909.1] or G_AMG43909__46__1 [AMG43909.1] or G_AMG43788__46__1 [AMG43788.1] or G_AMG43788__46__1 [AMG43788.1] or G_AMG43788__46__1 [AMG43788.1] or G_AMG48209__46__1 [AMG48209.1] or G_AMG48209__46__1 [AMG48209.1] or G_AVC42921__46__1 [AVC42921.1] or G_AMG48111__46__2 [AMG48111.2] or G_AMG48111__46__2 [AMG48111.2] or G_AMG45854__46__1 [AMG45854.1] or G_AMG45852__46__1 [AMG45852.1] or G_AMG45839__46__1 [AMG45839.1] or G_AMG45346__46__1 [AMG45346.1]

8. Acyl-CoA dehydrogenase (hexanoyl-CoA) (ACOAD2f), EC 1.3.99.3
   Hexanoyl-CoA (n-C6:0CoA) + FAD <=> FADH2 + Trans-Hex-2-enoyl-CoA  (cytoplasm)
   Genes: G_AMG45856__46__1 [AMG45856.1]

9. 3-hydroxyacyl-CoA dehydratase (3-hydroxyhexanoyl-CoA) (ECOAH2), EC 4.2.1.17, 4.2.1.74
   (S)-3-Hydroxyhexanoyl-CoA <=> Trans-Hex-2-enoyl-CoA + H2O  (cytoplasm)
   Genes: G_AMG43910__46__1 [AMG43910.1] or G_AMG43909__46__1 [AMG43909.1] or G_AMG43909__46__1 [AMG43909.1] or G_AMG43788__46__1 [AMG43788.1] or G_AMG43788__46__1 [AMG43788.1] or G_AMG43788__46__1 [AMG43788.1] or G_AMG48209__46__1 [AMG48209.1] or G_AMG48209__46__1 [AMG48209.1] or G_AVC42921__46__1 [AVC42921.1] or G_AMG48111__46__2 [AMG48111.2] or G_AMG48111__46__2 [AMG48111.2] or G_AMG45854__46__1 [AMG45854.1] or G_AMG45852__46__1 [AMG45852.1] or G_AMG45839__46__1 [AMG45839.1] or G_AMG45346__46__1 [AMG45346.1]

10. Acyl-CoA dehydrogenase (decanoyl-CoA) (ACOAD4f), EC 1.3.99.3
   Decanoyl-CoA (n-C10:0CoA) + FAD <=> FADH2 + Trans-Dec-2-enoyl-CoA  (cytoplasm)
   Genes: G_AMG45856__46__1 [AMG45856.1]

11. 3-hydroxyacyl-CoA dehydratase (3-hydroxydecanoyl-CoA) (ECOAH4), EC 4.2.1.17, 4.2.1.74
   (S)-3-Hydroxydecanoyl-CoA <=> Trans-Dec-2-enoyl-CoA + H2O  (cytoplasm)

12. Acyl-CoA dehydrogenase (tetradecanoyl-CoA) (ACOAD6f), EC 1.3.99.3, 1.3.8.9, 1.3.99.-, 1.3.3.6, 1.3.8.8, 1.3.8.7
   Tetradecanoyl-CoA (n-C14:0CoA) + FAD <=> FADH2 + Trans-Tetradec-2-enoyl-CoA  (cytoplasm)
   Genes: G_AMG43516__46__1 [AMG43516.1] or G_AMG46416__46__1 [AMG46416.1] or G_AMG45651__46__1 [AMG45651.1]

13. 3-hydroxyacyl-CoA dehydratase (3-hydroxytetradecanoyl-CoA) (ECOAH6), EC 4.2.1.17, 4.2.1.74
   (S)-3-Hydroxytetradecanoyl-CoA <=> H2O + Trans-Tetradec-2-enoyl-CoA  (cytoplasm)

14. 3-cis-2-trans-enoyl-CoA isomerase (CTECOAI6), EC 5.3.3.8
   Tetradecenoyl-CoA (n-C14:1CoA) <=> Trans-Tetradec-2-enoyl-CoA  (cytoplasm)
   Genes: G_AMG45854__46__1 [AMG45854.1]

15. 3-hydroxyacyl-CoA dehydrogenase (3-oxooctadecanoyl-CoA), peroxisomal (HACD8), EC 1.1.1.35
   H+ + 3-Oxooctadecanoyl-CoA + NADH <=> (S)-3-Hydroxyoctadecanoyl-CoA + NAD+  (cytoplasm)
   Genes: G_AMG43906__46__1 [AMG43906.1] or G_AMG47207__46__1 [AMG47207.1] or G_AMG45852__46__1 [AMG45852.1] or G_AMG48046__46__1 [AMG48046.1]

16. Acetyl-CoA acyltransferase (hexadecanoyl-CoA), (r) (ACACT8r)
   3-Oxooctadecanoyl-CoA + CoA <=> Acetyl-CoA + Palmitoyl-CoA (n-C16:0CoA)  (cytoplasm)
   Genes: G_AMG45855__46__1 [AMG45855.1] or G_AVC42853__46__1 [AVC42853.1]

17. Acetyl-CoA carboxylase (ACCOAC), EC 6.4.1.2
   Acetyl-CoA + ATP + Bicarbonate => H+ + ADP + Phosphate + Malonyl CoA  (cytoplasm)
   Genes: (G_AMG47769__46__1 [AMG47769.1] and G_AMG45812__46__1 [AMG45812.1]) or G_AMG43749__46__1 [AMG43749.1] or G_AMG44069__46__1 [AMG44069.1]

18. Malonyl-CoA-ACP transacylase (MCOATA), EC 2.3.1.85, 2.3.1.86, 2.3.1.0, 2.3.1.39, 2.3.1.-
   Malonyl CoA + Acyl carrier protein <=> Malonyl-[acyl-carrier protein] + CoA  (cytoplasm)
   Genes: G_AMG47758__46__1 [AMG47758.1]

19. Beta-ketoacyl-ACP synthase (KAS14), EC 2.3.1.180, 2.3.1.85, 2.3.1.86, 2.3.1.179, 2.3.1.-, 2.3.1.41
   H+ + Acetyl-ACP + Malonyl-[acyl-carrier protein] => Acetoacetyl-ACP + CO2 + Acyl carrier protein  (cytoplasm)
   Genes: G_AMG47755__46__1 [AMG47755.1]

20. Acetyl-CoA ACP transacylase (ACOATA), EC 2.3.1.180, 2.3.1.85, 2.3.1.86, 2.3.1.179, 2.3.1.-, 2.3.1.38, 2.3.1.41
   Acetyl-CoA + Acyl carrier protein <=> Acetyl-ACP + CoA  (cytoplasm)
   Genes: G_AMG47755__46__1 [AMG47755.1] or G_AMG48133__46__2 [AMG48133.2] or G_AMG47759__46__1 [AMG47759.1] or G_AMG48220__46__1 [AMG48220.1]

21. Malonyl-ACP decarboxylase (MACPD), EC 4.1.1.87
   H+ + Malonyl-[acyl-carrier protein] => Acetyl-ACP + CO2  (cytoplasm)
   Genes: G_AMG47755__46__1 [AMG47755.1]

22. Beta-ketoacyl-ACP synthase (2) (KAS15), EC 2.3.1.180
   H+ + Acetyl-CoA + Malonyl-[acyl-carrier protein] => Acetoacetyl-ACP + CoA + CO2  (cytoplasm)
   Genes: G_AMG47759__46__1 [AMG47759.1]

23. Acetyl-CoA C-acyltransferase (tetradecanoyl-CoA) (r) (ACACT7r), EC 2.3.1.9, 2.3.1.16, 2.3.1.155
   Acetyl-CoA + Tetradecanoyl-CoA (n-C14:0CoA) <=> 3-Oxohexadecanoyl-CoA + CoA  (cytoplasm)
   Genes: G_AVC42517__46__1 [AVC42517.1] or G_AMG47175__46__1 [AMG47175.1] or G_AMG46417__46__1 [AMG46417.1] or G_AMG46234__46__1 [AMG46234.1] or G_AMG46016__46__1 [AMG46016.1] or G_AMG46009__46__1 [AMG46009.1] or G_AMG45855__46__1 [AMG45855.1] or G_AMG45851__46__1 [AMG45851.1] or G_AMG45652__46__1 [AMG45652.1] or G_AVC42853__46__1 [AVC42853.1]

24. 3-hydroxyacyl-CoA dehydrogenase (3-oxohexadecanoyl-CoA) (HACD7), EC 1.1.1.35, 1.1.1.211
   3-Oxohexadecanoyl-CoA + H+ + NADH <=> NAD+ + (S)-3-Hydroxyhexadecanoyl-CoA  (cytoplasm)
   Genes: G_AMG43906__46__1 [AMG43906.1] or G_AMG47207__46__1 [AMG47207.1] or G_AVC42921__46__1 [AVC42921.1] or G_AVC42921__46__1 [AVC42921.1] or G_AMG45852__46__1 [AMG45852.1] or G_AMG48046__46__1 [AMG48046.1]

25. 3-hydroxyacyl-CoA dehydratase (3-hydroxyhexadecanoyl-CoA) (ECOAH7), EC 4.2.1.17, 4.2.1.74
   (S)-3-Hydroxyhexadecanoyl-CoA <=> H2O + Trans-Hexadec-2-enoyl-CoA  (cytoplasm)
   Genes: G_AMG45854__46__1 [AMG45854.1]

26. Acyl-CoA dehydrogenase (hexadecanoyl-CoA) (ACOAD7f), EC 1.3.99.3, 1.3.8.9, 1.3.99.-, 1.3.3.6, 1.3.8.8, 1.3.8.7
   Palmitoyl-CoA (n-C16:0CoA) + FAD <=> FADH2 + Trans-Hexadec-2-enoyl-CoA  (cytoplasm)
   Genes: G_AMG43516__46__1 [AMG43516.1] or G_AMG46416__46__1 [AMG46416.1] or G_AMG45651__46__1 [AMG45651.1]

27. 3-cis-2-trans-enoyl-CoA isomerase (CTECOAI7), EC 5.3.3.8
   Hexadecenoyl-CoA (n-C16:1CoA) <=> Trans-Hexadec-2-enoyl-CoA  (cytoplasm)
   Genes: G_AMG45854__46__1 [AMG45854.1]

28. Acetyl-CoA C-acyltransferase (butanoyl-CoA) (r) (ACACT2r), EC 2.3.1.9, 2.3.1.16
   Acetyl-CoA + Butanoyl-CoA <=> 3-Oxohexanoyl-CoA + CoA  (cytoplasm)
   Genes: G_AVC42517__46__1 [AVC42517.1] or G_AMG47175__46__1 [AMG47175.1] or G_AMG46417__46__1 [AMG46417.1] or G_AMG46234__46__1 [AMG46234.1] or G_AMG46016__46__1 [AMG46016.1] or G_AMG46009__46__1 [AMG46009.1] or G_AMG45855__46__1 [AMG45855.1] or G_AMG45851__46__1 [AMG45851.1] or G_AMG45652__46__1 [AMG45652.1] or G_AVC42853__46__1 [AVC42853.1]

29. 3-hydroxyacyl-CoA dehydrogenase (3-oxohexanoyl-CoA) (HACD2), EC 1.1.1.35, 1.1.1.211
   H+ + 3-Oxohexanoyl-CoA + NADH <=> NAD+ + (S)-3-Hydroxyhexanoyl-CoA  (cytoplasm)
   Genes: G_AMG43906__46__1 [AMG43906.1] or G_AMG47207__46__1 [AMG47207.1] or G_AMG45852__46__1 [AMG45852.1] or G_AMG48046__46__1 [AMG48046.1]

30. Acetyl-CoA C-acyltransferase (hexanoyl-CoA) (r) (ACACT3r), EC 2.3.1.9
   Acetyl-CoA + Hexanoyl-CoA (n-C6:0CoA) <=> 3-Oxooctanoyl-CoA + CoA  (cytoplasm)
   Genes: G_AVC42853__46__1 [AVC42853.1]

31. 3-hydroxyacyl-CoA dehydrogenase (3-oxooctanoyl-CoA) (HACD3), EC 1.1.1.35, 1.1.1.211
   H+ + 3-Oxooctanoyl-CoA + NADH <=> NAD+ + (S)-3-Hydroxyoctanoyl-CoA  (cytoplasm)
   Genes: G_AMG43906__46__1 [AMG43906.1] or G_AMG47207__46__1 [AMG47207.1] or G_AVC42921__46__1 [AVC42921.1] or G_AMG45854__46__1 [AMG45854.1] or G_AMG45852__46__1 [AMG45852.1] or G_AMG48046__46__1 [AMG48046.1]

32. Acetyl-CoA C-acyltransferase (octanoyl-CoA) (r) (ACACT4r), EC 2.3.1.9, 2.3.1.16
   Acetyl-CoA + Octanoyl-CoA (n-C8:0CoA) <=> 3-Oxodecanoyl-CoA + CoA  (cytoplasm)
   Genes: G_AVC42517__46__1 [AVC42517.1] or G_AMG47175__46__1 [AMG47175.1] or G_AMG46417__46__1 [AMG46417.1] or G_AMG46234__46__1 [AMG46234.1] or G_AMG46016__46__1 [AMG46016.1] or G_AMG46009__46__1 [AMG46009.1] or G_AMG45855__46__1 [AMG45855.1] or G_AMG45851__46__1 [AMG45851.1] or G_AMG45652__46__1 [AMG45652.1] or G_AVC42853__46__1 [AVC42853.1]

33. 3-hydroxyacyl-CoA dehydrogenase (3-oxodecanoyl-CoA) (HACD4), EC 1.1.1.35, 1.1.1.211
   H+ + 3-Oxodecanoyl-CoA + NADH <=> NAD+ + (S)-3-Hydroxydecanoyl-CoA  (cytoplasm)
   Genes: G_AMG43906__46__1 [AMG43906.1] or G_AMG47207__46__1 [AMG47207.1] or G_AVC42921__46__1 [AVC42921.1] or G_AVC42921__46__1 [AVC42921.1] or G_AMG45852__46__1 [AMG45852.1] or G_AMG48046__46__1 [AMG48046.1]

34. Acetyl-CoA C-acyltransferase (decanoyl-CoA) (r) (ACACT5r), EC 2.3.1.9
   Acetyl-CoA + Decanoyl-CoA (n-C10:0CoA) <=> 3-Oxododecanoyl-CoA + CoA  (cytoplasm)
   Genes: G_AVC42853__46__1 [AVC42853.1]

35. 3-hydroxyacyl-CoA dehydrogenase (3-oxododecanoyl-CoA) (HACD5), EC 1.1.1.35, 1.1.1.211
   H+ + 3-Oxododecanoyl-CoA + NADH <=> NAD+ + (S)-3-Hydroxydodecanoyl-CoA  (cytoplasm)
   Genes: G_AMG43906__46__1 [AMG43906.1] or G_AMG47207__46__1 [AMG47207.1] or G_AVC42921__46__1 [AVC42921.1] or G_AVC42921__46__1 [AVC42921.1] or G_AMG45852__46__1 [AMG45852.1] or G_AMG48046__46__1 [AMG48046.1]

36. Acetyl-CoA C-acyltransferase (dodecanoyl-CoA) (r) (ACACT6r), EC 2.3.1.9, 2.3.1.16
   Acetyl-CoA + Dodecanoyl-CoA (n-C12:0CoA) <=> 3-Oxotetradecanoyl-CoA + CoA  (cytoplasm)
   Genes: G_AVC42517__46__1 [AVC42517.1] or G_AMG47175__46__1 [AMG47175.1] or G_AMG46417__46__1 [AMG46417.1] or G_AMG46234__46__1 [AMG46234.1] or G_AMG46016__46__1 [AMG46016.1] or G_AMG46009__46__1 [AMG46009.1] or G_AMG45855__46__1 [AMG45855.1] or G_AMG45851__46__1 [AMG45851.1] or G_AMG45652__46__1 [AMG45652.1] or G_AVC42853__46__1 [AVC42853.1]

37. 3-hydroxyacyl-CoA dehydrogenase (3-oxotetradecanoyl-CoA) (HACD6), EC 1.1.1.35, 1.1.1.211
   H+ + 3-Oxotetradecanoyl-CoA + NADH <=> NAD+ + (S)-3-Hydroxytetradecanoyl-CoA  (cytoplasm)
   Genes: G_AMG43906__46__1 [AMG43906.1] or G_AMG47207__46__1 [AMG47207.1] or G_AVC42921__46__1 [AVC42921.1] or G_AVC42921__46__1 [AVC42921.1] or G_AMG45852__46__1 [AMG45852.1] or G_AMG48046__46__1 [AMG48046.1]

38. Acetyl-CoA C-acetyltransferase (ACACT1r), EC 2.3.1.9
   2 Acetyl-CoA <=> Acetoacetyl-CoA + CoA  (cytoplasm)
   Genes: G_AVC42853__46__1 [AVC42853.1]

39. 3-hydroxyacyl-CoA dehydrogenase (acetoacetyl-CoA) (HACD1), EC 1.1.1.35
   H+ + Acetoacetyl-CoA + NADH <=> (S)-3-Hydroxybutanoyl-CoA + NAD+  (cytoplasm)
   Genes: G_AMG43906__46__1 [AMG43906.1] or G_AMG47207__46__1 [AMG47207.1] or G_AMG45852__46__1 [AMG45852.1] or G_AMG48046__46__1 [AMG48046.1] or G_AVC42921__46__1 [AVC42921.1] or G_AMG46131__46__1 [AMG46131.1] or G_AMG45854__46__1 [AMG45854.1]

40. 3-hydroxyacyl-CoA dehydratase (3-hydroxybutanoyl-CoA) (ECOAH1), EC 4.2.1.150, 4.2.1.17, 4.2.1.55
   (S)-3-Hydroxybutanoyl-CoA <=> H2O + Crotonoyl-CoA  (cytoplasm)
   Genes: G_AMG43910__46__1 [AMG43910.1] or G_AMG43909__46__1 [AMG43909.1] or G_AMG43909__46__1 [AMG43909.1] or G_AMG43788__46__1 [AMG43788.1] or G_AMG43788__46__1 [AMG43788.1] or G_AMG43788__46__1 [AMG43788.1] or G_AMG48209__46__1 [AMG48209.1] or G_AMG48209__46__1 [AMG48209.1] or G_AVC42921__46__1 [AVC42921.1] or G_AMG48111__46__2 [AMG48111.2] or G_AMG48111__46__2 [AMG48111.2] or G_AMG45854__46__1 [AMG45854.1] or G_AMG45852__46__1 [AMG45852.1] or G_AMG45839__46__1 [AMG45839.1] or G_AMG45346__46__1 [AMG45346.1]

41. Acyl-CoA dehydrogenase (butanoyl-CoA) (ACOAD1fr)
   FADH2 + Crotonoyl-CoA => Butanoyl-CoA + FAD  (cytoplasm)
   Genes: G_AMG46556__46__1 [AMG46556.1]

42. Acyl-CoA dehydrogenase (butanoyl-CoA) (ACOAD1f), EC 1.3.99.3, 1.3.8.1, 1.3.99.-, 1.3.3.6, 1.3.8.7
   Butanoyl-CoA + FAD => FADH2 + Crotonoyl-CoA  (cytoplasm)
   Genes: G_AMG46556__46__1 [AMG46556.1] or G_AMG45650__46__1 [AMG45650.1]

43. Acetyl-CoA:oxalate CoA-transferase (ACOXT)
   Acetyl-CoA + Oxalate <=> Acetate + Oxalyl-CoA  (cytoplasm)
   Genes: G_AVC42473__46__1 [AVC42473.1]